Naphthalene degradation in Brucella abortus A13334
Subsystem of Path2Models BMID000000141673, a genome-scale metabolic model of Brucella abortus A13334. It holds 2 reactions and 3 genes.
The model assigns no subsystems; reactions are grouped by the KEGG pathway of their KEGG reaction, so a group may be only a fragment of its pathway. Arrows are two-way because the pipeline did not curate directions.

reaction | equation | compartment | EC | gene rule | PMID
MNXR16994_i: 1-hydroxymethylnaphthalene:NAD+ oxidoreductase | H(+) + NADH(2-) + 1-naphthaldehyde <-> (1-naphthyl)methanol + NAD(+) | intracellular | 1.1.1.1 | BAA13334_I00140 or BAA13334_I00256 or BAA13334_I02281 | -
MNXR12173_i: (2-naphthyl)methanol:NAD+ oxidoreductase | H(+) + NADH(2-) + 2-naphthaldehyde <-> (2-naphthyl)methanol + NAD(+) | intracellular | 1.1.1.1, 1.1.1.90 | BAA13334_I00140 or BAA13334_I00256 or BAA13334_I02281 | -

Genes: BAA13334_I00140, BAA13334_I00256, BAA13334_I02281